A KEGG organism pathway
Organism: Cronobacter sakazakii ATCC 29544 (Prokaryotes > Bacteria > Enterobacteria > Cronobacter)
Genes are placed on KEGG's reference pathway by orthology. The organism may not use every step.

## Reaction sequence 1
1. D-Glucose 1-phosphate => dTDP-glucose. dTTP + D-Glucose 1-phosphate <=> Diphosphate + dTDP-glucose (R02328, EC 2.7.7.24). Catalysed by glucose-1-phosphate thymidylyltransferase: CSK29544_02498.
2. dTDP-glucose => dTDP-4-oxo-6-deoxy-D-glucose. dTDP-glucose <=> dTDP-4-oxo-6-deoxy-D-glucose + H2O (R06513, EC 4.2.1.46). Catalysed by dTDP-glucose 4,6-dehydratase: CSK29544_02497.
3. dTDP-4-oxo-6-deoxy-D-glucose => dTDP-4-amino-4,6-dideoxy-D-galactose. dTDP-4-amino-4,6-dideoxy-D-galactose + 2-Oxoglutarate <=> dTDP-4-oxo-6-deoxy-D-glucose + L-Glutamate (R04438, EC 2.6.1.59). Catalysed by dTDP-4-amino-4,6-dideoxygalactose transaminase: CSK29544_00727.
4. dTDP-4-amino-4,6-dideoxy-D-galactose => dTDP-4-acetamido-4,6-dideoxy-alpha-D-galactose. Acetyl-CoA + dTDP-4-amino-4,6-dideoxy-D-galactose <=> CoA + dTDP-4-acetamido-4,6-dideoxy-alpha-D-galactose (R10142, EC 2.3.1.210). Catalysed by dTDP-4-amino-4,6-dideoxy-D-galactose acyltransferase: CSK29544_00728.

## Reaction sequence 2
1. GDP-mannose => GDP-4-dehydro-6-deoxy-D-mannose. GDP-mannose <=> GDP-4-dehydro-6-deoxy-D-mannose + H2O (R00888, EC 4.2.1.47). Catalysed by GDPmannose 4,6-dehydratase: CSK29544_02484.
2. GDP-4-dehydro-6-deoxy-D-mannose => GDP-L-fucose. GDP-L-fucose + NADP+ <=> GDP-4-dehydro-6-deoxy-D-mannose + NADPH + H+ (R05692, EC 1.1.1.271). Catalysed by GDP-L-fucose synthase: CSK29544_02485.

## Reaction sequence 3
1. UDP-N-acetyl-alpha-D-glucosamine <=> UDP-N-acetyl-D-mannosamine (R00420, EC 5.1.3.14). Catalysed by UDP-N-acetylglucosamine 2-epimerase (non-hydrolysing): CSK29544_00730.
2. UDP-N-acetyl-D-mannosamine => UDP-N-acetyl-D-mannosaminouronate. UDP-N-acetyl-D-mannosamine + 2 NAD+ + H2O <=> UDP-N-acetyl-D-mannosaminouronate + 2 NADH + 2 H+ (R03317, EC 1.1.1.336). Catalysed by UDP-N-acetyl-D-mannosaminuronic acid dehydrogenase: CSK29544_00729.

## Further reactions
  UDP-glucose => UDP-glucuronate. UDP-glucose + H2O + 2 NAD+ <=> UDP-glucuronate + 2 NADH + 2 H+ (R00286, EC 1.1.1.22). Catalysed by UDPglucose 6-dehydrogenase: CSK29544_02833.
  D-Mannose 1-phosphate <=> GDP-mannose. GTP + D-Mannose 1-phosphate <=> Diphosphate + GDP-mannose (R00885, EC 2.7.7.13). Catalysed by mannose-1-phosphate guanylyltransferase: CSK29544_02488.
  D-Glucose 1-phosphate <=> UDP-glucose. UTP + D-Glucose 1-phosphate <=> Diphosphate + UDP-glucose (R00289, EC 2.7.7.9). Catalysed by UTP--glucose-1-phosphate uridylyltransferase: CSK29544_02496, CSK29544_02832.
  N-Acetyl-alpha-D-glucosamine 1-phosphate => UDP-N-acetyl-alpha-D-glucosamine. UTP + N-Acetyl-alpha-D-glucosamine 1-phosphate <=> Diphosphate + UDP-N-acetyl-alpha-D-glucosamine (R00416, EC 2.7.7.23). Catalysed by bifunctional UDP-N-acetylglucosamine pyrophosphorylase / glucosamine-1-phosphate N-acetyltransferase: CSK29544_00937.

## Other genes on the map
  CSK29544_03888: UDP-galactose-4-epimerase [K01784; EC 5.1.3.2]
  CSK29544_02834: NAD dependent epimerase/dehydratase [K08679; EC 5.1.3.6]
  CSK29544_02935: hypothetical protein [K01809; EC 5.3.1.8]
  CSK29544_03247: mannose-6-phosphate isomerase [K01809; EC 5.3.1.8]
  CSK29544_02489: phosphomannomutase [K01840; EC 5.4.2.8]

Name of this pathway: O-Antigen nucleotide sugar biosynthesis - Cronobacter sakazakii ATCC 29544
KEGG pathway csj00541
Class: Metabolism > Glycan biosynthesis and metabolism

## Modules complete in this genome
  CMP-KDO biosynthesis, ribulose-5P => CMP-KDO (M00063)
  ADP-LDmanHep biosynthesis, sedoheptulose-7P => ADP-LDmanHep (M00064)
  GDP-L-Fuc biosynthesis, GDP-Man => GDP-L-Fuc (M01016)
  UDP-ManNAcA biosynthesis, UDP-GlcNAc => UDP-ManNAcA (M01014)
  dTDP-D-Fuc4NAc biosynthesis, Glc-1P => dTDP-D-Fuc4NAc (M01025)
